Purine synthesis in Helicobacter pylori Hp M5
Subsystem of AGORA2 Helicobacter pylori Hp M5, a genome-scale metabolic model of Helicobacter pylori Hp M5, version 2.01. It holds 11 reactions and 6 genes.
Reactions are grouped by the subsystem they have in other AGORA2 strains.

- N6-(1,2-Dicarboxyethyl)-AMP <=> AMP + Fumarate in the cytoplasm. adenylsuccinate lyase (EC 4.3.2.2), encoded by AYS29_RS03350 or WP_000893805.1 or WP_000893805.1 or AYS29_RS03350. Rhea 16856; KEGG R01083; MetaNetX MNXR95493.
- (S)-2-[5-Amino-1-(5-phospho-D-ribosyl)imidazole-4-carboxamido]succinate <=> 5-Amino-1-(5-Phospho-D-ribosyl)imidazole-4-carboxamide + Fumarate in the cytoplasm. adenylosuccinate lyase (EC 4.3.2.2), encoded by WP_000893805.1 or AYS29_RS03350 or AYS29_RS03350 or WP_000893805.1. MetaNetX MNXR95494.
- 10-Formyltetrahydrofolate + 5-Amino-1-(5-Phospho-D-ribosyl)imidazole-4-carboxamide <=> 5-Formamido-1-(5-phospho-D-ribosyl)imidazole-4-carboxamide + 5,6,7,8-Tetrahydrofolate in the cytoplasm. Phosphoribosylaminoimidazolecarboxamide Formyltransferase (EC 2.1.2.3), no gene assigned. Rhea 22195; KEGG R04560; MetaNetX MNXR95639.
- Water + IMP <=> 5-Formamido-1-(5-phospho-D-ribosyl)imidazole-4-carboxamide in the cytoplasm. IMP Cyclohydrolase (EC 2.1.2.3, 3.5.4.10), no gene assigned. Rhea 18448; KEGG R01127; MetaNetX MNXR100783.
- L-glutamine + Water + 5-Phospho-alpha-D-ribose 1-diphosphate => L-glutamate + Diphosphate + 5-Phospho-beta-D-ribosylamine in the cytoplasm. Glutamine Phosphoribosyldiphosphate Amidotransferase (EC 2.4.2.14), encoded by AYS29_RS07205 or WP_000789859.1. Rhea 14908; KEGG R01072; MetaNetX MNXR100287.
- ATP + Glycine + 5-Phospho-beta-D-ribosylamine => ADP + N1-(5-Phospho-D-ribosyl)glycinamide + proton + hydrogenphosphate in the cytoplasm. phosphoribosylglycinamide synthetase (EC 6.3.4.13), encoded by 992121.3.1425.peg. MetaNetX MNXR69784.
- 10-Formyltetrahydrofolate + N1-(5-Phospho-D-ribosyl)glycinamide => N2-Formyl-N1-(5-phospho-D-ribosyl)glycinamide + proton + 5,6,7,8-Tetrahydrofolate in the cytoplasm. phosphoribosylglycinamide formyltransferase, irreversible (EC 2.1.2.2), no gene assigned. MetaNetX MNXR2551.
- ATP + N2-Formyl-N1-(5-phospho-D-ribosyl)glycinamide + L-glutamine + Water => ADP + 2-(Formamido)-N1-(5-phospho-D-ribosyl)acetamidine + L-glutamate + proton + hydrogenphosphate in the cytoplasm. Phosphoribosylformylglycinamidine Synthase (EC 6.3.5.3), no gene assigned. MetaNetX MNXR103165.
- ATP + 2-(Formamido)-N1-(5-phospho-D-ribosyl)acetamidine => ADP + 5-amino-1-(5-phospho-D-ribosyl)imidazole + 2 proton + hydrogenphosphate in the cytoplasm. phosphoribosylaminoimidazole synthase (EC 6.3.3.1), encoded by 992121.3.696_11.peg. MetaNetX MNXR103157.
- 5-amino-1-(5-phospho-D-ribosyl)imidazole + ATP + Bicarbonate => 5-amino-1-(5-phospho-D-ribosyl)imidazole-4-carboxylate + ADP + proton + hydrogenphosphate in the cytoplasm. Phosphoribosylaminoimidazole carboxylase (EC 4.1.1.21), no gene assigned. MetaNetX MNXR79878.
- 5-amino-1-(5-phospho-D-ribosyl)imidazole-4-carboxylate + L-aspartate + ATP => (S)-2-[5-Amino-1-(5-phospho-D-ribosyl)imidazole-4-carboxamido]succinate + ADP + proton + hydrogenphosphate in the cytoplasm. phosphoribosylaminoimidazolesuccinocarboxamide synthase (EC 6.3.2.6), no gene assigned. MetaNetX MNXR103158.